One subsystem of Path2Models BMID000000141181, a genome-scale metabolic model of Corynebacterium diphtheriae (strain ATCC 700971 / NCTC 13129 / Biotype gravis): 5 reactions and 5 genes.
The model assigns no subsystems; reactions are grouped by the KEGG pathway of their KEGG reaction, so a group may be only a fragment of its pathway. Arrows are two-way because the pipeline did not curate directions.

reaction | equation | compartment | EC | gene rule | PMID
D-Ribulose-5-phosphate 3-epimerase | D-xylulose 5-phosphate(2-) <-> D-ribulose 5-phosphate(2-) | intracellular | 5.1.3.1 | DIP1320 | -
ATP:D-xylulose 5-phosphotransferase | H(+) + D-xylulose 5-phosphate(2-) + ADP <-> ATP + D-Xylulose | intracellular | 2.7.1.17 | DIP1746 | -
UTP:alpha-D-glucose-1-phosphate uridylyltransferase | H(+) + diphosphate(3-) + UDP-D-glucose(2-) <-> H(+) + UTP (3-) + alpha-D-glucose 1-phosphate(2-) | intracellular | 2.7.7.9 | DIP0862 | -
UDP-glucose:NAD+ 6-oxidoreductase | H2O + UDP-D-glucose(2-) + 2 NAD(+) <-> 3 H(+) + 2 NADH(2-) + UDP-alpha-D-glucuronate(3-) | intracellular | 1.1.1.22 | DIP2141 | -
2,5-dioxopentanoate:NADP+ 5-oxidoreductase | H2O + NADP(+) + 2,5-dioxopentanoate <-> 2 H(+) + 2-oxoglutarate + NADPH | intracellular | 1.2.1.-, 1.2.1.26, 1.2.1.3 | DIP2115 | -

Genes: DIP1320, DIP1746, DIP0862, DIP2141, DIP2115

Subsystem: Pentose and glucuronate interconversions